Phosphatidylcholine Biosynthesis PC(20:1(11Z)/24:1(15Z)) (SMP0070296, PW071312)

Organism: Mus musculus
Category: Metabolite Pathway / Metabolic

Description:
Phosphatidylcholines (PC) are a class of phospholipids that incorporate a phosphocholine headgroup into a diacylglycerol backbone. They are the most abundant phospholipid in eukaryotic cell membranes and has both structural and signalling roles. In eukaryotes, there exist two phosphatidylcholine biosynthesis pathways: the Kennedy pathway and the methylation pathway. The Kennedy pathway begins with the direct phosphorylation of free choline into phosphocholine followed by conversion into CDP-choline and subsequently phosphatidylcholine. It is the major synthesis route in animals. The methylation pathway involves the 3 successive methylations of phosphatidylethanolamine to form phosphatidylcholine. The first reaction of the Kennedy pathway involves the cytosol-localized enzyme choline/ethanolamine kinase catalyzing the conversion of choline into phosphocholine. Second, choline-phosphate cytidylyltransferase, localized to the endoplasmic reticulum membrane, catalyzes the conversion of phosphocholine to CDP-choline. Last, choline/ethanolaminephosphotransferase catalyzes phosphatidylcholine biosynthesis from CDP-choline. It requires either magnesium or manganese ions as cofactors. A parallel Kennedy pathway forms phosphatidylethanolamine from ethanolamine - the only difference being a different enzyme, ethanolamine-phosphate cytidylyltransferase, catalyzing the second step. Phosphatidylethanolamine is also synthesized from phosphatidylserine in the mitochondrial membrane by phosphatidylserine decarboxylase. Phosphatidylethanolamine funnels into the methylation pathway in which phosphatidylethanolamine N-methyltransferase (PEMT) then catalyzes three sequential N-methylation steps to convert phosphatidylethanolamine to phosphatidylcholine. PEMT uses S-adenosyl-L-methionine as a methyl donor.

Proteins:
Choline-phosphate cytidylyltransferase A (Pcyt1a, P49586); Ethanolamine-phosphate cytidylyltransferase (Pcyt2, Q922E4); Choline kinase alpha (Chka, O54804); Choline/ethanolaminephosphotransferase 1 (Cept1, Q8BGS7); Phosphatidylethanolamine N-methyltransferase (Pemt, Q61907); Phosphatidylserine decarboxylase proenzyme, mitochondrial (Pisd, Q8BSF4)

Metabolites:
Adenosine diphosphate; Adenosine triphosphate; CDP-Choline; CDP-Ethanolamine; Carbon dioxide; Choline; Cytidine monophosphate; Cytidine triphosphate; DG(20:1(11Z)/24:1(15Z)/0:0); Ethanolamine; Hydrogen Ion; O-Phosphoethanolamine; PC(20:1(11Z)/24:1(15Z)); PE(20:1(11Z)/24:1(15Z)); PE-NMe(20:1(11Z)/24:1(15Z)); PE-NMe2(20:1(11Z)/24:1(15Z)); PS(20:1(11Z)/24:1(15Z)); Phosphorylcholine; Pyrophosphate; S-Adenosylhomocysteine; S-Adenosylmethionine

Reactions and transport:
1. Ethanolamine + Adenosine triphosphate => Adenosine diphosphate + Hydrogen Ion + O-Phosphoethanolamine; catalyst: Choline kinase alpha (Chka); EC 2.7.1.82
2. Cytidine triphosphate + O-Phosphoethanolamine => CDP-Ethanolamine + Pyrophosphate; catalyst: Ethanolamine-phosphate cytidylyltransferase (Pcyt2); EC 2.7.7.14
3. DG(20:1(11Z)/24:1(15Z)/0:0) + CDP-Ethanolamine => Cytidine monophosphate + PE(20:1(11Z)/24:1(15Z)); catalyst: Choline/ethanolaminephosphotransferase 1 (Cept1)
4. Transport: PE(20:1(11Z)/24:1(15Z)) [Endoplasmic Reticulum Membrane] => PE(20:1(11Z)/24:1(15Z)) [Mitochondrial membrane]
5. Transport: PE(20:1(11Z)/24:1(15Z)) [Mitochondrial Inner Membrane] => PE(20:1(11Z)/24:1(15Z)) [Mitochondrial membrane]
6. PE(20:1(11Z)/24:1(15Z)) + S-Adenosylmethionine => PE-NMe(20:1(11Z)/24:1(15Z)) + S-Adenosylhomocysteine; catalyst: Phosphatidylethanolamine N-methyltransferase (Pemt)
7. PE-NMe(20:1(11Z)/24:1(15Z)) + S-Adenosylmethionine => S-Adenosylhomocysteine + PE-NMe2(20:1(11Z)/24:1(15Z)); catalyst: Phosphatidylethanolamine N-methyltransferase (Pemt); EC 2.1.1.71
8. PE-NMe2(20:1(11Z)/24:1(15Z)) + S-Adenosylmethionine => S-Adenosylhomocysteine + PC(20:1(11Z)/24:1(15Z)); catalyst: Phosphatidylethanolamine N-methyltransferase (Pemt); EC 2.1.1.71
9. Transport: PC(20:1(11Z)/24:1(15Z)) [Endoplasmic Reticulum Membrane] => PC(20:1(11Z)/24:1(15Z)) [Mitochondrial membrane]
10. Choline + Adenosine triphosphate => Adenosine diphosphate + Phosphorylcholine; catalyst: Choline kinase alpha (Chka)
11. Cytidine triphosphate + Phosphorylcholine => CDP-Choline + Pyrophosphate; catalyst: Choline-phosphate cytidylyltransferase A (Pcyt1a); EC 2.7.7.15
12. DG(20:1(11Z)/24:1(15Z)/0:0) + CDP-Choline => Cytidine monophosphate + Hydrogen Ion + PC(20:1(11Z)/24:1(15Z)); catalyst: Choline/ethanolaminephosphotransferase 1 (Cept1)
13. PS(20:1(11Z)/24:1(15Z)) => PE(20:1(11Z)/24:1(15Z)) + Carbon dioxide; catalyst: Phosphatidylserine decarboxylase proenzyme, mitochondrial (Pisd)

References:
PMID 15489334, PMID 21183079, PMID 19468303, PMID 15161093, PMID 12693553